A KEGG organism pathway
Organism: Vigna angularis (adzuki bean) (Eukaryotes > Plants > Eudicots > Pea family) (part 8 of 12)
The steps and any description are KEGG's general ones. This genome's genes are matched to them by orthology.

Further reactions:
* 24-Methylenecholesterol <=> 24-epi-Campesterol. 24-Methylenecholesterol + NADPH + H+ <=> 24-epi-Campesterol + NADP+ (R11096, EC 1.3.1.-). Catalysed by Delta24-sterol reductase: 108340606.
* 24-epi-Campesterol <=> Brassicasterol. 24-epi-Campesterol + NADPH + H+ + Oxygen <=> Brassicasterol + NADP+ + 2 H2O (R11097, EC 1.14.19.41). Catalysed by sterol 22-desaturase: 108340983.
* Carnosine <=> beta-Alanyl-N(pi)-methyl-L-histidine. S-Adenosyl-L-methionine + Carnosine <=> S-Adenosyl-L-homocysteine + beta-Alanyl-N(pi)-methyl-L-histidine (R02144, EC 2.1.1.22). Catalysed by carnosine N-methyltransferase: 108342859.
* Methylmalonate <=> (R)-Methylmalonyl-CoA. Methylmalonate + CoA + ATP <=> (R)-Methylmalonyl-CoA + AMP + Diphosphate (R03383, EC 6.2.1.-). Catalysed by malonyl-CoA/methylmalonyl-CoA synthetase: 108320665.
* Propanoyl-CoA <=> 2-Methylacetoacetyl-CoA. Propanoyl-CoA + Acetyl-CoA <=> CoA + 2-Methylacetoacetyl-CoA (R00927, EC 2.3.1.16). Catalysed by acetyl-CoA acyltransferase 1: 108326422.
* Propanoyl-CoA <=> Enzyme N6-(S-propyldihydrolipoyl)lysine. Propanoyl-CoA + Enzyme N6-(dihydrolipoyl)lysine <=> CoA + Enzyme N6-(S-propyldihydrolipoyl)lysine (R10998, EC 2.3.1.168). Catalysed by 2-oxoisovalerate dehydrogenase E2 component (dihydrolipoyl transacylase): 108343532.
* L-Glutamate <=> L-Glutamine. L-Glutamine + H2O <=> L-Glutamate + Ammonia (R00256, EC 6.3.5.5). Catalysed by carbamoyl-phosphate synthase large subunit: 108334019; carbamoyl-phosphate synthase small subunit: 108330561, 108343154.
* 2-Oxoglutaramate <=> 2-Oxoglutarate. 2-Oxoglutaramate + H2O <=> 2-Oxoglutarate + Ammonia (R00269, EC 3.5.1.3). Catalysed by omega-amidase: 108331974.
* 2-Oxoglutarate <=> L-Glutamate. 2 L-Glutamate + NAD+ <=> L-Glutamine + 2-Oxoglutarate + NADH + H+ (R00093, EC 1.4.1.14). Catalysed by glutamate synthase (NADH): 108331410.
* L-Glutamate <=> (S)-1-Pyrroline-5-carboxylate. (S)-1-Pyrroline-5-carboxylate + NAD+ + 2 H2O <=> L-Glutamate + NADH + H+ (R00707, EC 1.2.1.88). Catalysed by 1-pyrroline-5-carboxylate dehydrogenase: 108323767.
* 2-Oxoglutarate <=> L-Glutamate. L-Glutamate + NAD+ + H2O <=> 2-Oxoglutarate + Ammonia + NADH + H+ (R00243, EC 1.4.1.3). Catalysed by glutamate dehydrogenase (NAD(P)+): 108329202, 108331536, 108346168.
* Glyoxylate <=> Glycolate. Glycolate + NADP+ <=> Glyoxylate + NADPH + H+ (R00465, EC 1.1.1.79). Catalysed by glyoxylate/hydroxypyruvate reductase: 108336290, 108336291, 108337779; glyoxylate/succinic semialdehyde reductase: 108322579, 108333237.
* (4R)-4-Hydroxy-2-oxoglutarate <=> L-erythro-4-Hydroxyglutamate. L-erythro-4-Hydroxyglutamate + 2-Oxoglutarate <=> (4R)-4-Hydroxy-2-oxoglutarate + L-Glutamate (R05052, EC 2.6.1.1). Catalysed by aspartate aminotransferase, chloroplastic: 108338160; aspartate aminotransferase, cytoplasmic: 108321846; aspartate aminotransferase, mitochondrial: 108322788, 108338894.
* L-erythro-4-Hydroxyglutamate <=> L-1-Pyrroline-3-hydroxy-5-carboxylate. L-1-Pyrroline-3-hydroxy-5-carboxylate + NAD+ + 2 H2O <=> L-erythro-4-Hydroxyglutamate + NADH + H+ (R04444, EC 1.2.1.88). Catalysed by 1-pyrroline-5-carboxylate dehydrogenase: 108323767.
* L-erythro-4-Hydroxyglutamate <=> L-1-Pyrroline-3-hydroxy-5-carboxylate. L-1-Pyrroline-3-hydroxy-5-carboxylate + NADP+ + 2 H2O <=> L-erythro-4-Hydroxyglutamate + NADPH + H+ (R04445, EC 1.2.1.88). Catalysed by 1-pyrroline-5-carboxylate dehydrogenase: 108323767.
* L-erythro-4-Hydroxyglutamate <=> L-4-Hydroxyglutamate semialdehyde. L-erythro-4-Hydroxyglutamate + NADH + H+ <=> L-4-Hydroxyglutamate semialdehyde + NAD+ + H2O (R05051, EC 1.2.1.88). Catalysed by 1-pyrroline-5-carboxylate dehydrogenase: 108323767.
* L-Serine + Glyoxylate <=> Glycine + Hydroxypyruvate. L-Serine + Pyruvate <=> Hydroxypyruvate + L-Alanine (R00585, EC 2.6.1.51). Catalysed by alanine-glyoxylate transaminase / serine-glyoxylate transaminase / serine-pyruvate transaminase: 108343565.
* Pyridoxine <=> Pyridoxine phosphate. ATP + Pyridoxine <=> ADP + Pyridoxine phosphate (R01909, EC 2.7.1.35). Catalysed by pyridoxine kinase: 108329611.
* Pyridoxine <=> Pyridoxine phosphate. Pyridoxine + Orthophosphate <=> Pyridoxine phosphate + H2O (R01911, EC 3.1.3.74). Catalysed by pyridoxal phosphate phosphatase PHOSPHO2: 108320154, 108320549, 108320646, 108320647, 108332949, 108333538, 108347014, 108347830, 128195595.
* Glycine <=> L-Threonine. L-Threonine <=> Glycine + Acetaldehyde (R00751, EC 4.1.2.48). Catalysed by threonine aldolase: 108323130, 108344767.
* Hydrogen cyanide + L-Cysteine <=> 3-Cyano-L-alanine. L-Cysteine + Hydrogen cyanide <=> Hydrogen sulfide + 3-Cyano-L-alanine (R03524, EC 4.4.1.9). Catalysed by L-3-cyanoalanine synthase/ cysteine synthase: 108329722.
* 3-Cyano-L-alanine <=> L-Aspartate. 3-Cyano-L-alanine + 2 H2O <=> L-Aspartate + Ammonia (R00486, EC 3.5.5.4). Catalysed by beta-cyano-L-alanine hydratase/nitrilase: 108339531.
* Acetate <=> Acetyl adenylate. ATP + Acetate <=> Diphosphate + Acetyl adenylate (R00316, EC 6.2.1.1). Catalysed by acetyl-CoA synthetase: 108329367; acetate/butyrate---CoA ligase: 108347898.
* Acetyl adenylate <=> Acetyl-CoA. Acetyl adenylate + CoA <=> AMP + Acetyl-CoA (R00236, EC 6.2.1.1). Catalysed by acetyl-CoA synthetase: 108329367; acetate/butyrate---CoA ligase: 108347898.
* Acetaldehyde <=> Acetate. Acetaldehyde + NAD+ + H2O <=> Acetate + NADH + H+ (R00710, EC 1.2.1.3). Catalysed by aldehyde dehydrogenase (NAD+): 108319579, 108321467, 108323694, 108323921, 108332188, 108334187, 108335268, 108338579, 108342198, 108346120; aldehyde dehydrogenase family 7 member A1: 108331606.
* (R)-Lactate <=> Methylglyoxal. (R)-Lactate <=> Methylglyoxal + H2O (R09796, EC 4.2.1.130). Catalysed by D-lactate dehydratase: 108340996.
* Pyruvate <=> (R)-Lactate. (R)-Lactate + 2 Ferricytochrome c <=> Pyruvate + 2 Ferrocytochrome c + 2 H+ (R00197, EC 1.1.2.4). Catalysed by D-lactate dehydrogenase (cytochrome): 108329129.
* Acetyl phosphate <=> Acetate. Acetyl phosphate + H2O <=> Acetate + Orthophosphate (R00317, EC 3.6.1.7). Catalysed by acylphosphatase: 108325238.
* Pyruvate <=> Acetyl-CoA. Pyruvate + CoA + NAD+ <=> Acetyl-CoA + CO2 + NADH + H+ (R00209, EC 1.2.1.104). Catalysed by pyruvate dehydrogenase E1 component subunit alpha: 108321458, 108322250, 108322350, 108347625; pyruvate dehydrogenase E1 component subunit beta: 108321718, 108343266; dihydrolipoyl dehydrogenase: 108322220, 108323818, 108343408; pyruvate dehydrogenase E2 component (dihydrolipoyllysine-residue acetyltransferase): 108326457, 108326521, 108326623, 108346202, 108347798.
* Pyruvate <=> (S)-Lactate. (S)-Lactate + NAD+ <=> Pyruvate + NADH + H+ (R00703, EC 1.1.1.27). Catalysed by L-lactate dehydrogenase: 108330801, 108334756.
* Pyruvate <=> L-Cysteine. L-Cysteine + H2O <=> Hydrogen sulfide + Pyruvate + Ammonia (R00782, EC 4.4.1.13, 4.4.1.28). Catalysed by cysteine-S-conjugate beta-lyase: 108329120; L-cysteine desulfhydrase: 108324939, 108325888, 108326803.
* L-Cystine <=> Thiocysteine. L-Cystine + H2O <=> Pyruvate + Ammonia + Thiocysteine (R02408, EC 4.4.1.13). Catalysed by cysteine-S-conjugate beta-lyase: 108329120.
* L-Cysteate <=> 3-Sulfopyruvate. L-Cysteate + 2-Oxoglutarate <=> 3-Sulfopyruvate + L-Glutamate (R02433, EC 2.6.1.1). Catalysed by aspartate aminotransferase, chloroplastic: 108338160; aspartate aminotransferase, cytoplasmic: 108321846; aspartate aminotransferase, mitochondrial: 108322788, 108338894.
* Pyruvate <=> Mercaptopyruvate. Mercaptopyruvate + Thioredoxin <=> Hydrogen sulfide + Pyruvate + Thioredoxin disulfide (R03105, EC 2.8.1.2). Catalysed by thiosulfate/3-mercaptopyruvate sulfurtransferase: 108334269.
* D-Cysteine <=> Pyruvate. D-Cysteine + H2O <=> Hydrogen sulfide + Ammonia + Pyruvate (R01874, EC 4.4.1.15). Catalysed by D-cysteine desulfhydrase: 108328055, 108332442.
* 3-Sulfinylpyruvate <=> 3-Sulfino-L-alanine. 3-Sulfino-L-alanine + 2-Oxoglutarate <=> 3-Sulfinylpyruvate + L-Glutamate (R02619, EC 2.6.1.1). Catalysed by aspartate aminotransferase, chloroplastic: 108338160; aspartate aminotransferase, cytoplasmic: 108321846; aspartate aminotransferase, mitochondrial: 108322788, 108338894.
* L-Cysteine + [Enzyme]-cysteine <=> [Enzyme]-S-sulfanylcysteine. [Enzyme]-cysteine + L-Cysteine <=> [Enzyme]-S-sulfanylcysteine + L-Alanine (R07460, EC 2.8.1.7). Catalysed by cysteine desulfurase: 108335715.
* 3-Sulfino-L-alanine <=> Hypotaurine. 3-Sulfino-L-alanine <=> Hypotaurine + CO2 (R02466, EC 4.1.1.15). Catalysed by glutamate decarboxylase: 108319704, 108319723, 108319729, 108338207, 108343524, 108343752, 108344718, 128195042.
* Taurine <=> L-Cysteate. L-Cysteate <=> Taurine + CO2 (R01682, EC 4.1.1.15). Catalysed by glutamate decarboxylase: 108319704, 108319723, 108319729, 108338207, 108343524, 108343752, 108344718, 128195042.
* Hypotaurine <=> Taurine. Hypotaurine + NADPH + H+ + Oxygen <=> Taurine + NADP+ + H2O (R12959, EC 1.8.1.-). Catalysed by dimethylaniline monooxygenase (N-oxide forming) / hypotaurine monooxygenase: 108330753, 108331258, 108337137.
* Mercaptopyruvate <=> L-Cysteine. L-Cysteine + 2-Oxoglutarate <=> Mercaptopyruvate + Glutamate (R00896, EC 2.6.1.1). Catalysed by aspartate aminotransferase, chloroplastic: 108338160; aspartate aminotransferase, cytoplasmic: 108321846; aspartate aminotransferase, mitochondrial: 108322788, 108338894.
* Phosphoenolpyruvate <=> Pyruvate. Nucleoside triphosphate + Pyruvate <=> NDP + Phosphoenolpyruvate (R02320, EC 2.7.1.40). Catalysed by pyruvate kinase: 108319055, 108322353, 108324012, 108324867, 108325828, 108325974, 108326029, 108326664, 108335866, 108345127, 108346033, 108347811.
* Oxaloacetate <=> L-Aspartate. L-Aspartate + H2O + Oxygen <=> Oxaloacetate + Ammonia + Hydrogen peroxide (R00357, EC 1.4.3.16). Catalysed by L-aspartate oxidase: 108343679.
* Glyoxylate <=> Glycolate. Glycolate + NAD+ <=> Glyoxylate + NADH + H+ (R00717, EC 1.1.1.29). Catalysed by glycerate dehydrogenase: 108324960.
* 2-Oxoglutarate <=> Succinyl-CoA. 2-Oxoglutarate + CoA + NAD+ <=> Succinyl-CoA + CO2 + NADH + H+ (R08549, EC 1.2.1.105). Catalysed by 2-oxoglutarate dehydrogenase E1 component: 108326410, 108338056; dihydrolipoyl dehydrogenase: 108322220, 108323818, 108343408; 2-oxoglutarate dehydrogenase E2 component (dihydrolipoamide succinyltransferase): 108338094.
* trans,trans-Farnesyl diphosphate <=> Squalene. 2 trans,trans-Farnesyl diphosphate + NADPH + H+ <=> Squalene + 2 Diphosphate + NADP+ (R06223, EC 2.5.1.21). Catalysed by farnesyl-diphosphate farnesyltransferase: 108340525.
* trans,trans-Farnesyl diphosphate <=> Nerolidol. trans,trans-Farnesyl diphosphate + H2O <=> Nerolidol + Diphosphate (R08374, EC 4.2.3.48). Catalysed by (3S,6E)-nerolidol synthase: 108326386, 108338184, 108338349.
* Lanosterol <=> 4,4-Dimethyl-5alpha-cholesta-8,14,24-trien-3beta-ol. Lanosterol + 6 Reduced ferredoxin + 6 H+ + 3 Oxygen <=> 4,4-Dimethyl-5alpha-cholesta-8,14,24-trien-3beta-ol + Formate + 6 Oxidized ferredoxin + 4 H2O (R12323, EC 1.14.15.36). Catalysed by sterol 14alpha-demethylase: 108347419.
* Zymosterol <=> 5alpha-Cholesta-7,24-dien-3beta-ol (R04804, EC 5.3.3.5). Catalysed by cholestenol Delta-isomerase: 108344937.
* Desmosterol <=> Cholesterol. Cholesterol + NADP+ <=> Desmosterol + H+ + NADPH (R01457, EC 1.3.1.72). Catalysed by Delta24-sterol reductase: 108340606.
* 7-Dehydrodesmosterol <=> 7-Dehydrocholesterol. 7-Dehydrodesmosterol + NADPH + H+ <=> 7-Dehydrocholesterol + NADP+ (R07507, EC 1.3.1.72). Catalysed by Delta24-sterol reductase: 108340606.
* Lathosterol <=> 5alpha-Cholesta-7,24-dien-3beta-ol. Lathosterol + NADP+ <=> 5alpha-Cholesta-7,24-dien-3beta-ol + NADPH + H+ (R05703, EC 1.3.1.72). Catalysed by Delta24-sterol reductase: 108340606.
* 2-Methylpropanoyl-CoA <=> 2-Methylprop-2-enoyl-CoA. 2-Methylpropanoyl-CoA + Acceptor <=> 2-Methylprop-2-enoyl-CoA + Reduced acceptor (R02661, EC 1.3.8.7). Catalysed by acyl-CoA dehydrogenase: 108321128.
* 2-Methylprop-2-enoyl-CoA <=> (S)-3-Hydroxyisobutyryl-CoA. 2-Methylprop-2-enoyl-CoA + H2O <=> (S)-3-Hydroxyisobutyryl-CoA (R04224, EC 4.2.1.17). Catalysed by enoyl-CoA hydratase: 108331591.
* (S)-3-Hydroxyisobutyryl-CoA <=> (S)-3-Hydroxyisobutyrate. (S)-3-Hydroxyisobutyryl-CoA + H2O <=> CoA + (S)-3-Hydroxyisobutyrate (R05064, EC 3.1.2.4). Catalysed by 3-hydroxyisobutyryl-CoA hydrolase: 108318725, 108336173, 108343039, 108344062, 108344063, 108344065, 108344069, 108345279, 108346818, 108347598, 108347739.
* (S)-3-Hydroxyisobutyrate <=> (S)-Methylmalonate semialdehyde. (S)-3-Hydroxyisobutyrate + NAD+ <=> (S)-Methylmalonate semialdehyde + NADH + H+ (R05066, EC 1.1.1.31). Catalysed by 3-hydroxyisobutyrate dehydrogenase: 108321899, 108327520, 108331369, 108346857; 3-hydroxyisobutyrate/3-hydroxypropionate dehydrogenase: 108342905.
* (S)-Methylmalonate semialdehyde <=> Propanoyl-CoA. (S)-Methylmalonate semialdehyde + CoA + NAD+ <=> Propanoyl-CoA + CO2 + NADH + H+ (R00935, EC 1.2.1.27). Catalysed by malonate-semialdehyde dehydrogenase (acetylating) / methylmalonate-semialdehyde dehydrogenase: 108320304.
* (S)-Methylmalonate semialdehyde <=> Methylmalonate. (S)-Methylmalonate semialdehyde + NAD+ + H2O <=> Methylmalonate + NADH + H+ (R03869, EC 1.2.1.3). Catalysed by aldehyde dehydrogenase (NAD+): 108319579, 108321467, 108323694, 108323921, 108332188, 108334187, 108335268, 108338579, 108342198, 108346120; aldehyde dehydrogenase family 7 member A1: 108331606.
* 2-Methylpropanoyl-CoA <=> [Dihydrolipoyllysine-residue (2-methylpropanoyl)transferase] S-(2-methylpropanoyl)dihydrolipoyllysine. 2-Methylpropanoyl-CoA + Enzyme N6-(dihydrolipoyl)lysine <=> CoA + [Dihydrolipoyllysine-residue (2-methylpropanoyl)transferase] S-(2-methylpropanoyl)dihydrolipoyllysine (R02662, EC 2.3.1.168). Catalysed by 2-oxoisovalerate dehydrogenase E2 component (dihydrolipoyl transacylase): 108343532.
* (9Z,12Z,15Z)-Octadecatrienoic acid <=> Phosphatidylcholine. Phosphatidylcholine + H2O <=> 1-Acyl-sn-glycero-3-phosphocholine + (9Z,12Z,15Z)-Octadecatrienoic acid (R07859, EC 3.1.1.4). Catalysed by secretory phospholipase A2: 108344720; TAG lipase / steryl ester hydrolase / phospholipase A2 / LPA acyltransferase: 108323295, 108326398.
* Phosphatidylcholine <=> Phosphatidate. Phosphatidylcholine + H2O <=> Phosphatidate + Choline (R01310, EC 3.1.4.4). Catalysed by phospholipase D1/2: 108320624, 108321294, 108322306, 108323330, 108323478, 108324250, 108330787, 108331050, 108333372, 108333925, 108334641, 108338311, 108343560, 108347502; phospholipase D3/4: 108330059.
* (9Z,12Z,15Z)-Octadecatrienoic acid <=> Phosphatidylcholine. Phosphatidylcholine + H2O <=> 2-Acyl-sn-glycero-3-phosphocholine + (9Z,12Z,15Z)-Octadecatrienoic acid (R07860, EC 3.1.1.32). Catalysed by phospholipase A1: 108327184, 108328645, 108328794, 108346799; phospholipase A1: 108322647, 108329061.
* Phenylpyruvate <=> 2-Hydroxyphenylacetate. Phenylpyruvate + Oxygen <=> 2-Hydroxyphenylacetate + CO2 (R01372, EC 1.13.11.27). Catalysed by 4-hydroxyphenylpyruvate dioxygenase: 108336221.
* Phenylpyruvate <=> 2-Hydroxy-3-phenylpropenoate (R01378, EC 5.3.2.1). Catalysed by phenylpyruvate tautomerase: 108322114, 108347027.
* 2-Phenylacetamide <=> Phenylacetic acid. 2-Phenylacetamide + H2O <=> Phenylacetic acid + Ammonia (R02540, EC 3.5.1.4). Catalysed by amidase: 108338260, 108345828.
* 3-Fumarylpyruvate <=> Fumarate + Pyruvate. 3-Fumarylpyruvate + H2O <=> Fumarate + Pyruvate (R01085, EC 3.7.1.5). Catalysed by acylpyruvate hydrolase: 108343559.
* L-Phenylalanine <=> Phenethylamine. L-Phenylalanine <=> Phenethylamine + CO2 (R00699, EC 4.1.1.28). Catalysed by aromatic-L-amino-acid/L-tryptophan decarboxylase: 108323221, 108341600.
* L-Tyrosine + 3,4-Dihydroxy-L-phenylalanine <=> Dopaquinone. 3,4-Dihydroxy-L-phenylalanine + L-Tyrosine + Oxygen <=> Dopaquinone + 3,4-Dihydroxy-L-phenylalanine + H2O (R02078, EC 1.10.3.1). Catalysed by polyphenol oxidase: 108327246, 108341695, 108342338.
* 3-(4-Hydroxyphenyl)pyruvate <=> 2-Hydroxy-3-(4-hydroxyphenyl)propenoate (R03342, EC 5.3.2.1). Catalysed by phenylpyruvate tautomerase: 108322114, 108347027.
* Mandelonitrile <=> Hydrogen cyanide. Mandelonitrile <=> Hydrogen cyanide + Benzaldehyde (R01767, EC 4.1.2.10). Catalysed by (R)-mandelonitrile lyase: 108320669.
* Mandelonitrile <=> Prunasin. Prunasin + H2O <=> Mandelonitrile + D-Glucose (R02558, EC 3.2.1.21). Catalysed by beta-glucosidase: 108318797, 108320744, 108323619, 108323720, 108323729, 108326347, 108326889, 108333033, 108333159, 108333173, 108333875, 108334412, 108336233, 108339449, 108339454, 108339509, 108339510, 108339511, 108339532, 108339538, 108340405, 108340406, 108340789, 108342283; beta-glucosidase: 108326458, 108328189, 108336370, 108343393, 108343470, 108343916; beta-glucosidase: 108333040, 108333268, 108341163, 108343272, 108346114, 108346800, 108346809.
* Prunasin <=> Amygdalin. Prunasin + D-Glucose <=> Amygdalin + H2O (R02985, EC 3.2.1.21). Catalysed by beta-glucosidase: 108318797, 108320744, 108323619, 108323720, 108323729, 108326347, 108326889, 108333033, 108333159, 108333173, 108333875, 108334412, 108336233, 108339449, 108339454, 108339509, 108339510, 108339511, 108339532, 108339538, 108340405, 108340406, 108340789, 108342283; beta-glucosidase: 108326458, 108328189, 108336370, 108343393, 108343470, 108343916; beta-glucosidase: 108333040, 108333268, 108341163, 108343272, 108346114, 108346800, 108346809.
* Caffeate <=> Caffeoyl-CoA. ATP + Caffeate + CoA <=> AMP + Diphosphate + Caffeoyl-CoA (R01943, EC 6.2.1.12). Catalysed by 4-coumarate--CoA ligase: 108320913, 108322006, 108322133, 108322156, 108322188, 108322554, 108333016, 108333968, 108335989, 108340004, 108341430, 108343957, 108344458.
* Caffeoyl-CoA <=> Eriodictyol chalcone. Caffeoyl-CoA + 3 Malonyl-CoA <=> Eriodictyol chalcone + 4 CoA + 3 CO2 (R07988, EC 2.3.1.74). Catalysed by chalcone synthase: 108319876, 108320820, 108320822, 108320823, 108322624, 108330437, 108331740, 108336026, 128196807, 128196808, 128196809.
* Eriodictyol <=> Taxifolin. Eriodictyol + 2-Oxoglutarate + Oxygen <=> Taxifolin + Succinate + CO2 (R03640, EC 1.14.11.9). Catalysed by naringenin 3-dioxygenase: 108323664.
* Taxifolin <=> Quercetin. Taxifolin + 2-Oxoglutarate + Oxygen <=> Quercetin + Succinate + CO2 + H2O (R02160, EC 1.14.20.6). Catalysed by flavonol synthase: 108337532, 108345477.
* Isoquercitrin <=> Rutin. Isoquercitrin + UDP-L-rhamnose <=> Rutin + UDP (R04900, EC 2.4.1.159). Catalysed by flavonol-3-O-glucoside L-rhamnosyltransferase: 108340918, 128193350.
* Quercetin <=> Isoquercitrin. Isoquercitrin + H2O <=> Quercetin + beta-D-Glucose (R13065, EC 3.2.1.21). Catalysed by beta-glucosidase: 108326458, 108328189, 108336370, 108343393, 108343470, 108343916; beta-glucosidase: 108333040, 108333268, 108341163, 108343272, 108346114, 108346800, 108346809.
* Taxifolin <=> Dihydrokaempferol. Dihydrokaempferol + [Reduced NADPH---hemoprotein reductase] + Oxygen <=> Taxifolin + [Oxidized NADPH---hemoprotein reductase] + H2O (R03124, EC 1.14.14.82). Catalysed by flavonoid 3'-monooxygenase: 108329986, 108336235.
* Dihydrokaempferol <=> cis-3,4-Leucopelargonidin. cis-3,4-Leucopelargonidin + 2-Oxoglutarate + Oxygen <=> Dihydrokaempferol + Succinate + CO2 + H2O (R06540, EC 1.14.20.4). Catalysed by anthocyanidin synthase: 108335234.
* Caffeate <=> Ferulate. S-Adenosyl-L-methionine + Caffeate <=> S-Adenosyl-L-homocysteine + Ferulate (R03366, EC 2.1.1.68). Catalysed by caffeic acid 3-O-methyltransferase / acetylserotonin O-methyltransferase / flavone 3'-O-methyltransferase: 108322235, 108322321, 108331569, 108332176, 108337604, 108347163.
* Ferulate <=> Feruloyl-CoA. ATP + Ferulate + CoA <=> AMP + Diphosphate + Feruloyl-CoA (R02194, EC 6.2.1.12). Catalysed by 4-coumarate--CoA ligase: 108320913, 108322006, 108322133, 108322156, 108322188, 108322554, 108333016, 108333968, 108335989, 108340004, 108341430, 108343957, 108344458.
* 5-Hydroxyferuloyl-CoA <=> 5-Hydroxyconiferaldehyde. 5-Hydroxyferuloyl-CoA + NADPH + H+ <=> 5-Hydroxyconiferaldehyde + CoA + NADP+ (R06569, EC 1.2.1.44). Catalysed by cinnamoyl-CoA reductase: 108320633, 108334476.
* 5-Hydroxyferuloyl-CoA <=> Sinapoyl-CoA. 5-Hydroxyferuloyl-CoA + S-Adenosyl-L-methionine <=> Sinapoyl-CoA + S-Adenosyl-L-homocysteine (R06578, EC 2.1.1.104). Catalysed by caffeoyl-CoA O-methyltransferase: 108335258, 108335869, 108336243, 108340257, 108343562, 108344892, 108347170, 108347202, 108347316, 128196442.
* Sinapoyl-CoA <=> Sinapoyl aldehyde. Sinapoyl aldehyde + CoA + NADP+ <=> Sinapoyl-CoA + NADPH + H+ (R02220, EC 1.2.1.44). Catalysed by cinnamoyl-CoA reductase: 108320633, 108334476.
* Ferulate <=> 5-Hydroxyferulic acid. Ferulate + NADPH + H+ + Oxygen <=> 5-Hydroxyferulic acid + NADP+ + H2O (R07440, EC 1.14.13.-). Catalysed by ferulate-5-hydroxylase: 108333665, 108335166.
* 5-Hydroxyferulic acid <=> Sinapate. S-Adenosyl-L-methionine + 5-Hydroxyferulic acid <=> S-Adenosyl-L-homocysteine + Sinapate (R02379, EC 2.1.1.68). Catalysed by caffeic acid 3-O-methyltransferase / acetylserotonin O-methyltransferase / flavone 3'-O-methyltransferase: 108322235, 108322321, 108331569, 108332176, 108337604, 108347163.
* Sinapate <=> Sinapoyl-CoA. ATP + Sinapate + CoA <=> AMP + Diphosphate + Sinapoyl-CoA (R02221, EC 6.2.1.12). Catalysed by 4-coumarate--CoA ligase: 108320913, 108322006, 108322133, 108322156, 108322188, 108322554, 108333016, 108333968, 108335989, 108340004, 108341430, 108343957, 108344458.
* 5-Hydroxyferulic acid <=> 5-Hydroxyferuloyl-CoA. 5-Hydroxyferulic acid + CoA + ATP <=> 5-Hydroxyferuloyl-CoA + AMP + Diphosphate (R06583, EC 6.2.1.12). Catalysed by 4-coumarate--CoA ligase: 108320913, 108322006, 108322133, 108322156, 108322188, 108322554, 108333016, 108333968, 108335989, 108340004, 108341430, 108343957, 108344458.
* 4-Coumaryl alcohol <=> p-Hydroxyphenyl lignin (R04007, EC 1.11.1.7). Catalysed by peroxidase: 108318678, 108318738, 108318765, 108319524, 108321112, 108321297, 108321360, 108321362, 108321440, 108321963, 108322168, 108322789, 108323889, 108323915, 108324409, 108324977, 108325275, 108325572, 108325857, 108327706, 108327974, 108328088, 108328249, 108328319, 108328651, 108328831, 108329954, 108330673, 108331175, 108331402, 108332070, 108333252, 108333420, 108333552, 108333810, 108334119, 108334230, 108334685, 108334808, 108334988, 108335163, 108335172, 108335606, 108336369, 108337158, 108337188, 108337233, 108337273, 108337338, 108337529, 108337593, 108337684, 108338012, 108338053, 108339597, 108339644, 108339962, 108340048, 108340339, 108340507, 108341597, 108341727, 108341793, 108341908, 108342313, 108342418, 108342486, 108342599, 108342654, 108343028, 108343109, 108343153, 108343171, 108343173, 108344786, 108344790, 108345094, 108347230, 108347237, 128193302, 128194210; peroxiredoxin 6: 108319109.
* 5-O-Caffeoylshikimic acid <=> Caffeate. 5-O-Caffeoylshikimic acid + H2O <=> Caffeate + Shikimate (R10701, EC 3.1.1.-). Catalysed by caffeoylshikimate esterase: 108322700, 108325139, 108325843, 108329373, 108345247, 108346123.
* Coniferyl alcohol <=> Guaiacyl lignin (R02596, EC 1.11.1.7). Catalysed by peroxidase: 108318678, 108318738, 108318765, 108319524, 108321112, 108321297, 108321360, 108321362, 108321440, 108321963, 108322168, 108322789, 108323889, 108323915, 108324409, 108324977, 108325275, 108325572, 108325857, 108327706, 108327974, 108328088, 108328249, 108328319, 108328651, 108328831, 108329954, 108330673, 108331175, 108331402, 108332070, 108333252, 108333420, 108333552, 108333810, 108334119, 108334230, 108334685, 108334808, 108334988, 108335163, 108335172, 108335606, 108336369, 108337158, 108337188, 108337233, 108337273, 108337338, 108337529, 108337593, 108337684, 108338012, 108338053, 108339597, 108339644, 108339962, 108340048, 108340339, 108340507, 108341597, 108341727, 108341793, 108341908, 108342313, 108342418, 108342486, 108342599, 108342654, 108343028, 108343109, 108343153, 108343171, 108343173, 108344786, 108344790, 108345094, 108347230, 108347237, 128193302, 128194210; peroxiredoxin 6: 108319109.
* Sinapyl alcohol <=> Syringyl lignin (R03919, EC 1.11.1.7). Catalysed by peroxidase: 108318678, 108318738, 108318765, 108319524, 108321112, 108321297, 108321360, 108321362, 108321440, 108321963, 108322168, 108322789, 108323889, 108323915, 108324409, 108324977, 108325275, 108325572, 108325857, 108327706, 108327974, 108328088, 108328249, 108328319, 108328651, 108328831, 108329954, 108330673, 108331175, 108331402, 108332070, 108333252, 108333420, 108333552, 108333810, 108334119, 108334230, 108334685, 108334808, 108334988, 108335163, 108335172, 108335606, 108336369, 108337158, 108337188, 108337233, 108337273, 108337338, 108337529, 108337593, 108337684, 108338012, 108338053, 108339597, 108339644, 108339962, 108340048, 108340339, 108340507, 108341597, 108341727, 108341793, 108341908, 108342313, 108342418, 108342486, 108342599, 108342654, 108343028, 108343109, 108343153, 108343171, 108343173, 108344786, 108344790, 108345094, 108347230, 108347237, 128193302, 128194210; peroxiredoxin 6: 108319109.
* 2,3-Bisphospho-D-glycerate <=> 2-Phospho-D-glycerate. 2,3-Bisphospho-D-glycerate + H2O <=> 2-Phospho-D-glycerate + Orthophosphate (R09532, EC 3.1.3.80). Catalysed by multiple inositol-polyphosphate phosphatase / 2,3-bisphosphoglycerate 3-phosphatase: 108343523.
* D-Fructose 6-phosphate <=> D-Fructose 1,6-bisphosphate. Diphosphate + D-Fructose 6-phosphate <=> Orthophosphate + D-Fructose 1,6-bisphosphate (R00764, EC 2.7.1.90). Catalysed by diphosphate-dependent phosphofructokinase: 108321367, 108335964, 108341758.
* D-Ribulose 5-phosphate <=> D-Ribulose. ATP + D-Ribulose <=> ADP + D-Ribulose 5-phosphate (R01526, EC 2.7.1.47). Catalysed by D-ribulokinase: 108322166; D-ribulokinase: 108339647.
* GTP <=> GMP. GTP + H2O <=> GMP + Diphosphate (R00426, EC 3.6.1.9). Catalysed by ectonucleotide pyrophosphatase/phosphodiesterase family member 1/3: 108322900, 108345865.
* GMP <=> GDP. GDP + H2O <=> GMP + Orthophosphate (R00328, EC 3.6.1.5). Catalysed by apyrase: 108335803; apyrase: 108327508, 108327837, 108328030, 108329048, 108345811.
* GDP <=> GTP. GTP + H2O <=> GDP + Orthophosphate (R00335, EC 3.6.1.5). Catalysed by apyrase: 108335803; apyrase: 108327508, 108327837, 108328030, 108329048, 108345811.
* GTP <=> Guanosine 3'-diphosphate 5'-triphosphate. ATP + GTP <=> AMP + Guanosine 3'-diphosphate 5'-triphosphate (R00429, EC 2.7.6.5). Catalysed by GTP pyrophosphokinase: 108329419, 108338591, 108347523.
* Guanosine 3'-diphosphate 5'-triphosphate <=> Guanosine 3',5'-bis(diphosphate). Guanosine 3'-diphosphate 5'-triphosphate + H2O <=> Guanosine 3',5'-bis(diphosphate) + Orthophosphate (R03409, EC 3.6.1.11). Catalysed by exopolyphosphatase: 108339508.
* GDP <=> GTP. GTP + Pyruvate <=> GDP + Phosphoenolpyruvate (R00430, EC 2.7.1.40). Catalysed by pyruvate kinase: 108319055, 108322353, 108324012, 108324867, 108325828, 108325974, 108326029, 108326664, 108335866, 108345127, 108346033, 108347811.
* GTP <=> 3',5'-Cyclic GMP. GTP <=> 3',5'-Cyclic GMP + Diphosphate (R00434, EC 4.6.1.2). Catalysed by leucine-rich repeat receptor-like protein kinase PEPR: 108318681, 108332370, 108341242.
* Guanine <=> GMP. GMP + Diphosphate <=> Guanine + 5-Phospho-alpha-D-ribose 1-diphosphate (R01229, EC 2.4.2.8). Catalysed by hypoxanthine phosphoribosyltransferase: 108326096.
* Xanthine <=> Xanthosine 5'-phosphate. Xanthosine 5'-phosphate + Diphosphate <=> Xanthine + 5-Phospho-alpha-D-ribose 1-diphosphate (R02142, EC 2.4.2.8). Catalysed by hypoxanthine phosphoribosyltransferase: 108326096.
* Xanthosine 5'-phosphate <=> Xanthosine. Xanthosine 5'-phosphate + H2O <=> Xanthosine + Orthophosphate (R02719, EC 3.1.3.5). Catalysed by 5'/3'-nucleotidase: 108320794, 108323318, 108331114, 108333090.
* 1,7-Dimethylxanthine <=> 1,7-Dimethyluric acid. 1,7-Dimethylxanthine + Oxygen + H2O <=> 1,7-Dimethyluric acid + Hydrogen peroxide (R07977, EC 1.17.3.2). Catalysed by xanthine dehydrogenase/oxidase: 108333356.
* dGTP <=> dGMP. dGTP + H2O <=> dGMP + Diphosphate (R01855, EC 3.6.1.-). Catalysed by XTP/dITP diphosphohydrolase: 108326223.
* Deoxyguanosine <=> dGMP. dGMP + H2O <=> Deoxyguanosine + Orthophosphate (R01968, EC 3.1.3.5, 3.1.3.89). Catalysed by 5'/3'-nucleotidase: 108320794, 108323318, 108331114, 108333090; 5'-deoxynucleotidase: 108321554, 108335155, 108335965.
* Dihydrofolate <=> Folate. Dihydrofolate + NAD+ <=> Folate + NADH + H+ (R02235, EC 1.5.1.3). Catalysed by dihydrofolate reductase / thymidylate synthase: 108324425, 108331800, 108338839.
* Folate <=> Tetrahydrofolate. Tetrahydrofolate + 2 NAD+ <=> Folate + 2 NADH + 2 H+ (R00937, EC 1.5.1.3). Catalysed by dihydrofolate reductase / thymidylate synthase: 108324425, 108331800, 108338839.
* Tetrahydrofolate <=> 10-Formyltetrahydrofolate. 10-Formyltetrahydrofolate + H2O <=> Formate + Tetrahydrofolate (R00944, EC 3.5.1.10). Catalysed by formyltetrahydrofolate deformylase: 108332236, 108335294.
* Folinic acid <=> 5,10-Methenyltetrahydrofolate. ATP + Folinic acid + H+ <=> ADP + Orthophosphate + 5,10-Methenyltetrahydrofolate (R02301, EC 6.3.3.2). Catalysed by 5-formyltetrahydrofolate cyclo-ligase: 108330698, 108344760.
* Tetrahydrofolate <=> 10-Formyltetrahydrofolate. L-Methionyl-tRNA + 10-Formyltetrahydrofolate <=> Tetrahydrofolate + N-Formylmethionyl-tRNA (R03940, EC 2.1.2.9). Catalysed by methionyl-tRNA formyltransferase: 108318947.
* Tetrahydrofolate <=> 5,10-Methenyltetrahydrofolate. 5'-Phosphoribosylglycinamide + 5,10-Methenyltetrahydrofolate + H2O <=> 5'-Phosphoribosyl-N-formylglycinamide + Tetrahydrofolate (R04326, EC 2.1.2.2). Catalysed by phosphoribosylglycinamide formyltransferase: 108327057, 108336327.
* Folate <=> Tetrahydrofolate. Tetrahydrofolate + 2 NADP+ <=> Folate + 2 NADPH + 2 H+ (R00940, EC 1.5.1.3). Catalysed by dihydrofolate reductase / thymidylate synthase: 108324425, 108331800, 108338839.
* Dihydrofolate <=> Folate. Dihydrofolate + NADP+ <=> Folate + NADPH + H+ (R02236, EC 1.5.1.3). Catalysed by dihydrofolate reductase / thymidylate synthase: 108324425, 108331800, 108338839.
* Methanethiol <=> Hydrogen sulfide. Methanethiol + Oxygen + H2O <=> Hydrogen sulfide + Formaldehyde + Hydrogen peroxide (R01851, EC 1.8.3.4). Catalysed by methanethiol oxidase: 108319061.
* Thiosulfate <=> Sulfite. Thiosulfate + Cyanide ion <=> Sulfite + Thiocyanate (R01931, EC 2.8.1.1). Catalysed by thiosulfate/3-mercaptopyruvate sulfurtransferase: 108334269.
* Sulfate <=> Adenylyl sulfate. ADP + Sulfate <=> Orthophosphate + Adenylyl sulfate (R00530, EC 2.7.7.5). Catalysed by sulfate adenylyltransferase (ADP) / adenylylsulfatase: 108335357.
* ADP <=> AMP. ADP + H2O <=> AMP + Orthophosphate (R00122, EC 3.6.1.5). Catalysed by apyrase: 108335803; apyrase: 108327508, 108327837, 108328030, 108329048, 108345811.
* AMP <=> Adenosine. ATP + Adenosine <=> ADP + AMP (R00185, EC 2.7.1.20). Catalysed by adenosine kinase: 108322401, 108326602.
* AMP <=> Adenine. AMP + Diphosphate <=> Adenine + 5-Phospho-alpha-D-ribose 1-diphosphate (R00190, EC 2.4.2.7). Catalysed by adenine phosphoribosyltransferase: 108331886, 108332120, 108334599, 108337648.
* ATP <=> AMP. ATP + H2O <=> AMP + Diphosphate (R00087, EC 3.6.1.9). Catalysed by ectonucleotide pyrophosphatase/phosphodiesterase family member 1/3: 108322900, 108345865.
* dATP <=> dADP. dATP + Pyruvate <=> dADP + Phosphoenolpyruvate (R01138, EC 2.7.1.40). Catalysed by pyruvate kinase: 108319055, 108322353, 108324012, 108324867, 108325828, 108325974, 108326029, 108326664, 108335866, 108345127, 108346033, 108347811.

The pathway described above: Metabolic pathways - Vigna angularis (adzuki bean)
KEGG pathway var01100
